A KEGG organism pathway
Organism: Sinorhizobium meliloti AK83 (Prokaryotes > Bacteria > Alphaproteobacteria > Sinorhizobium)
The steps and any description are KEGG's general ones. This genome's genes are matched to them by orthology.

## Reactions
* Acetyl-CoA => Malonyl-CoA. ATP + Acetyl-CoA + HCO3- <=> ADP + Orthophosphate + Malonyl-CoA (R00742, EC 6.4.1.2). Catalysed by acetyl-CoA/propionyl-CoA/long-chain acyl-CoA carboxylase, biotin carboxylase, biotin carboxyl carrier protein: Sinme_6686.
* Malonyl-CoA + Acyl-carrier protein => Malonyl-[acyl-carrier protein]. Malonyl-CoA + Acyl-carrier protein <=> CoA + Malonyl-[acyl-carrier protein] (R01626, EC 2.3.1.39). Catalysed by [acyl-carrier-protein] S-malonyltransferase: Sinme_0937.
* Very-long-chain acyl-CoA => Very-long-chain alpha-carboxyacyl-CoA. ATP + Very-long-chain acyl-CoA + HCO3- <=> ADP + Orthophosphate + Very-long-chain alpha-carboxyacyl-CoA (R13256, EC 6.4.1.-). Catalysed by acetyl-CoA/propionyl-CoA/long-chain acyl-CoA carboxylase, biotin carboxylase, biotin carboxyl carrier protein: Sinme_6686.
* Apo-[acyl-carrier protein] => Acyl-carrier protein. CoA + Apo-[acyl-carrier protein] <=> Adenosine 3',5'-bisphosphate + Acyl-carrier protein (R01625, EC 2.7.8.7). Catalysed by holo-[acyl-carrier protein] synthase: Sinme_0864.

## Other genes on the map
* Sinme_0939: Acyl carrier protein [K02078]
* Sinme_1392: phosphopantetheine-binding protein [K02078]
* Sinme_2286: hypothetical protein [K02078]
* Sinme_5036: acyl carrier protein [K02078]
* Sinme_5089: hypothetical protein [K02078]
* Sinme_5186: phosphopantetheine-binding protein [K02078]
* Sinme_5610: Acyl carrier protein [K02078]
* Sinme_6532: Acyl carrier protein [K02078]

Name of this pathway: Mycolic acid biosynthesis - Sinorhizobium meliloti AK83
KEGG pathway smk00074
Class: Metabolism > Lipid metabolism

Mycolic acids are alpha-alkyl, beta-hydroxy long-chain fatty acids, which are essential components of the cell walls of mycobacteria and related bacteria such as Nocardia and Rhodococcus. The structures of mycolic acids are composed of a meromycolic chain and an alpha-branch. Functional groups and carbon chain lengths vary depending on the genus, species and strain levels of bacteria. Corynebacteria also synthesize mycolic acids, called corynomycolic acids, which are shorter and less modified than mycobacterial mycolic acids. In mycobacteria, the biosynthetic pathway starts with de novo synthesis and elongation of fatty acids by FAS I and FAS II, respectively. FAS II products undergo further elongation, desaturation and modification to produce meromycolic acids, while carboxylation of very-long-chain acyl-CoA further elongated by FAS I yields carboxyacyl-CoA (alpha-branch). Mycolic beta-ketoester formed by condensation of the activated meromycolic chain and the carboxylated acyl chain, upon reduction, leads to the mature mycolate, TMM (trehalose monomycolate). Mycolyltransferase (Ag85) then catalyzes the transfer of a mycolate from TMM to the cell wall arabinogalactan and to other TMMs to form mAGP and TDM (trehalose dimycolate), respectively.
